374_genome (pavan-kumar-s/community_modelling): L-serine biosynthesis I
Organism: an organism or community that the file does not name
4 reactions and 2 genes.

1. O-phospho-L-serine phosphohydrolase, EC 3.1.3.3
   H2O + phosphoserine => Phosphate + L-Serine  (cytosol)
   Genes: NODE_3_207775_208386

2. D-O-Phosphoserine phosphohydrolase, EC 3.1.3.3
   H2O + D-O-Phosphoserine => Phosphate + D-Serine  (cytosol)
   Genes: NODE_3_207775_208386

3. 3-Phosphoserine:2-oxoglutarate aminotransferase, EC 2.6.1.52
   2-Oxoglutarate + phosphoserine <=> L-Glutamate + 3-Phosphonooxypyruvate  (cytosol)
   Genes: NODE_1_625861_624770

4. O-Phospho-4-hydroxy-L-threonine:2-oxoglutarate aminotransferase, EC 2.6.1.52
   2-Oxoglutarate + 4-(Phosphonooxy)-threonine <=> L-Glutamate + 2-Oxo-3-hydroxy-4-phosphobutanoate  (cytosol)
   Genes: NODE_1_625861_624770

Genes: NODE_3_207775_208386, NODE_1_625861_624770